# Biosynthesis of nucleotide sugars - Plantibacter sp. PA-3-X8
KEGG pathway plap01250
Organism: Plantibacter sp. PA-3-X8 (Prokaryotes > Bacteria > Actinomycetota > Plantibacter)
Genes are placed on KEGG's reference pathway by orthology. The organism may not use every step.
Only part of this genome's gene assignments is listed here.
Class: Pathway map

UDP-MurNAc biosynthesis, Fru-6P => UDP-MurNAc (module M00995, complete in this genome)
(1) D-Fructose 6-phosphate => D-Glucosamine 6-phosphate. L-Glutamine + D-Fructose 6-phosphate <=> L-Glutamate + D-Glucosamine 6-phosphate (R00768, EC 2.6.1.16). Catalysed by glutamine---fructose-6-phosphate transaminase (isomerizing): glmS (EAO79_09500).
(2) D-Glucosamine 6-phosphate => alpha-D-Glucosamine 1-phosphate. alpha-D-Glucosamine 1-phosphate <=> D-Glucosamine 6-phosphate (R02060, EC 5.4.2.10). Catalysed by phosphoglucosamine mutase: EAO79_09490.
(3) alpha-D-Glucosamine 1-phosphate => N-Acetyl-alpha-D-glucosamine 1-phosphate. Acetyl-CoA + alpha-D-Glucosamine 1-phosphate <=> CoA + N-Acetyl-alpha-D-glucosamine 1-phosphate (R05332, EC 2.3.1.157). Catalysed by bifunctional UDP-N-acetylglucosamine pyrophosphorylase / glucosamine-1-phosphate N-acetyltransferase: glmU (EAO79_10640).
(4) N-Acetyl-alpha-D-glucosamine 1-phosphate => UDP-N-acetyl-alpha-D-glucosamine. UTP + N-Acetyl-alpha-D-glucosamine 1-phosphate <=> Diphosphate + UDP-N-acetyl-alpha-D-glucosamine (R00416, EC 2.7.7.23). Catalysed by bifunctional UDP-N-acetylglucosamine pyrophosphorylase / glucosamine-1-phosphate N-acetyltransferase: glmU.
(5) UDP-N-acetyl-alpha-D-glucosamine => UDP-N-acetyl-3-(1-carboxyvinyl)-D-glucosamine. Phosphoenolpyruvate + UDP-N-acetyl-alpha-D-glucosamine <=> UDP-N-acetyl-3-(1-carboxyvinyl)-D-glucosamine + Orthophosphate (R00660, EC 2.5.1.7). Catalysed by UDP-N-acetylglucosamine 1-carboxyvinyltransferase: murA (EAO79_11785), EAO79_15290.
(6) UDP-N-acetyl-3-(1-carboxyvinyl)-D-glucosamine => UDP-N-acetylmuramate. UDP-N-acetylmuramate + NAD+ <=> UDP-N-acetyl-3-(1-carboxyvinyl)-D-glucosamine + NADH + H+ (R03191, EC 1.3.1.98). Catalysed by UDP-N-acetylmuramate dehydrogenase: EAO79_00370. Alternatively: UDP-N-acetylmuramate + NADP+ <=> UDP-N-acetyl-3-(1-carboxyvinyl)-D-glucosamine + NADPH + H+ (R03192, EC 1.3.1.98). Catalysed by UDP-N-acetylmuramate dehydrogenase: EAO79_00370.

UDP-Glc biosynthesis, Glc => UDP-Glc (module M00549, complete in this genome)
(1) alpha-D-Glucose => alpha-D-Glucose 6-phosphate. ATP + alpha-D-Glucose <=> ADP + alpha-D-Glucose 6-phosphate (R01786, EC 2.7.1.2). Catalysed by glucokinase: EAO79_06475, EAO79_12915; glucokinase: EAO79_01720, EAO79_09745, EAO79_14655. Alternatively: Polyphosphate + alpha-D-Glucose <=> Polyphosphate + alpha-D-Glucose 6-phosphate (R02189, EC 2.7.1.63). Catalysed by polyphosphate glucokinase: EAO79_13410.
(2) alpha-D-Glucose 6-phosphate => D-Glucose 1-phosphate. D-Glucose 1-phosphate <=> alpha-D-Glucose 6-phosphate (R00959, EC 5.4.2.2). Catalysed by phosphoglucomutase: EAO79_01905.
(3) D-Glucose 1-phosphate => UDP-glucose. UTP + D-Glucose 1-phosphate <=> Diphosphate + UDP-glucose (R00289, EC 2.7.7.9). Catalysed by UTP--glucose-1-phosphate uridylyltransferase: galU (EAO79_10270).

dTDP-L-Rha biosynthesis, Glc-1P => dTDP-L-Rha (module M00793, complete in this genome)
(1) D-Glucose 1-phosphate => dTDP-glucose. dTTP + D-Glucose 1-phosphate <=> Diphosphate + dTDP-glucose (R02328, EC 2.7.7.24). Catalysed by glucose-1-phosphate thymidylyltransferase: rfbA (EAO79_16885).
(2) dTDP-glucose => dTDP-4-oxo-6-deoxy-D-glucose. dTDP-glucose <=> dTDP-4-oxo-6-deoxy-D-glucose + H2O (R06513, EC 4.2.1.46). Catalysed by dTDP-glucose 4,6-dehydratase: rfbB (EAO79_00510).
(3) dTDP-4-oxo-6-deoxy-D-glucose <=> dTDP-4-dehydro-beta-L-rhamnose (R06514, EC 5.1.3.13). Catalysed by dTDP-4-dehydrorhamnose 3,5-epimerase: EAO79_16890.
(4) dTDP-4-dehydro-beta-L-rhamnose => dTDP-L-rhamnose. dTDP-L-rhamnose + NADP+ <=> dTDP-4-dehydro-beta-L-rhamnose + NADPH + H+ (R02777, EC 1.1.1.133). Catalysed by dTDP-4-dehydrorhamnose reductase: rfbD (EAO79_16900).

GDP-Man biosynthesis, Fru-6P => GDP-Man (module M01000, complete in this genome)
(1) D-Fructose 6-phosphate <=> D-Mannose 6-phosphate. D-Mannose 6-phosphate <=> D-Fructose 6-phosphate (R00772, EC 5.3.1.8). Catalysed by mannose-6-phosphate isomerase: manA (EAO79_06485), manA (EAO79_16680), EAO79_17365.
(2) D-Mannose 6-phosphate <=> D-Mannose 1-phosphate (R01818, EC 5.4.2.8). Catalysed by phosphomannomutase: EAO79_17045.
(3) D-Mannose 1-phosphate => GDP-mannose. GTP + D-Mannose 1-phosphate <=> Diphosphate + GDP-mannose (R00885, EC 2.7.7.13). Catalysed by mannose-1-phosphate guanylyltransferase: EAO79_17115.

UDP-Gal biosynthesis, Gal => UDP-Gal (module M00554, complete in this genome)
(1) alpha-D-Galactose => alpha-D-Galactose 1-phosphate. ATP + alpha-D-Galactose <=> ADP + alpha-D-Galactose 1-phosphate (R01092, EC 2.7.1.6). Catalysed by galactokinase: galK (EAO79_09860).
(2) alpha-D-Galactose 1-phosphate => UDP-alpha-D-galactose. UDP-glucose + alpha-D-Galactose 1-phosphate <=> D-Glucose 1-phosphate + UDP-alpha-D-galactose (R00955, EC 2.7.7.12). Catalysed by UDPglucose--hexose-1-phosphate uridylyltransferase: galT (EAO79_09865).

GDP-L-Fuc biosynthesis, GDP-Man => GDP-L-Fuc (module M01016, complete in this genome)
(1) GDP-mannose => GDP-4-dehydro-6-deoxy-D-mannose. GDP-mannose <=> GDP-4-dehydro-6-deoxy-D-mannose + H2O (R00888, EC 4.2.1.47). Catalysed by GDPmannose 4,6-dehydratase: gmd (EAO79_16765).
(2) GDP-4-dehydro-6-deoxy-D-mannose => GDP-L-fucose. GDP-L-fucose + NADP+ <=> GDP-4-dehydro-6-deoxy-D-mannose + NADPH + H+ (R05692, EC 1.1.1.271). Catalysed by GDP-L-fucose synthase: EAO79_16760.

Further reactions
  N-Acetyl-D-mannosamine 6-phosphate => N-Acetylneuraminate 9-phosphate. N-Acetylneuraminate 9-phosphate + Orthophosphate <=> N-Acetyl-D-mannosamine 6-phosphate + Phosphoenolpyruvate + H2O (R04435, EC 2.5.1.56). Catalysed by N-acetylneuraminate synthase: EAO79_15945.
  UDP-N-acetyl-2-amino-2-deoxy-D-glucuronate => UDP-2-acetamido-2-deoxy-alpha-D-ribo-hex-3-uluronate. UDP-N-acetyl-2-amino-2-deoxy-D-glucuronate + NAD+ <=> UDP-2-acetamido-2-deoxy-alpha-D-ribo-hex-3-uluronate + NADH + H+ (R10140, EC 1.1.1.335). Catalysed by UDP-N-acetyl-2-amino-2-deoxyglucuronate dehydrogenase: EAO79_04425.
  1,6-Anhydro-N-acetyl-beta-muramate => N-Acetylmuramic acid 6-phosphate. ATP + 1,6-Anhydro-N-acetyl-beta-muramate + H2O <=> ADP + N-Acetylmuramic acid 6-phosphate (R12755, EC 2.7.1.170). Catalysed by anhydro-N-acetylmuramic acid kinase: EAO79_03025.
  dTDP-4-oxo-6-deoxy-D-glucose => dTDP-4-amino-4,6-dideoxy-D-galactose. dTDP-4-amino-4,6-dideoxy-D-galactose + 2-Oxoglutarate <=> dTDP-4-oxo-6-deoxy-D-glucose + L-Glutamate (R04438, EC 2.6.1.59). Catalysed by dTDP-4-amino-4,6-dideoxygalactose transaminase: EAO79_05880.
  N-Acetyl-D-mannosamine => N-Acetylneuraminate. N-Acetylneuraminate + Orthophosphate <=> N-Acetyl-D-mannosamine + Phosphoenolpyruvate + H2O (R01804, EC 2.5.1.56). Catalysed by N-acetylneuraminate synthase: EAO79_15945.
  UDP-glucose => UDP-glucuronate. UDP-glucose + H2O + 2 NAD+ <=> UDP-glucuronate + 2 NADH + 2 H+ (R00286, EC 1.1.1.22). Catalysed by UDPglucose 6-dehydrogenase: EAO79_18315.
  GDP-4-dehydro-6-deoxy-D-mannose => GDP-4-dehydro-3,6-dideoxy-alpha-D-mannose. GDP-4-dehydro-6-deoxy-D-mannose + L-Glutamate <=> GDP-4-dehydro-3,6-dideoxy-alpha-D-mannose + 2-Oxoglutarate + Ammonia (R11409, EC 4.2.1.168). Catalysed by GDP-4-dehydro-6-deoxy-alpha-D-mannose 3-dehydratase: EAO79_16755.
  UDP-glucose <=> UDP-alpha-D-galactose (R00291, EC 5.1.3.2). Catalysed by UDP-glucose 4-epimerase: galE (EAO79_16670), EAO79_16875.
  D-Glucose 1-phosphate => ADP-glucose. ATP + D-Glucose 1-phosphate <=> Diphosphate + ADP-glucose (R00948, EC 2.7.7.27). Catalysed by glucose-1-phosphate adenylyltransferase: EAO79_14245.
  dTDP-6-deoxy-beta-L-talose <=> dTDP-L-rhamnose (R10279, EC 5.1.3.25). Catalysed by dTDP-L-rhamnose 4-epimerase: EAO79_16795.
  alpha-D-Glucose 6-phosphate <=> D-Fructose 6-phosphate (R13199, EC 5.3.1.9). Catalysed by glucose-6-phosphate isomerase: EAO79_14155.
  D-Fructose => D-Fructose 6-phosphate. ATP + D-Fructose <=> ADP + D-Fructose 6-phosphate (R00760, EC 2.7.1.4). Catalysed by fructokinase: EAO79_17670.

Modules complete in this genome
  UDP-Glc biosynthesis, Glc => UDP-Glc (M00549)
  UDP-Gal biosynthesis, Gal => UDP-Gal (M00554)
  dTDP-L-Rha biosynthesis, Glc-1P => dTDP-L-Rha (M00793)
  UDP-GlcNAc biosynthesis, prokaryotes, Fru-6P => UDP-GlcNAc (M00909)
  UDP-MurNAc biosynthesis, Fru-6P => UDP-MurNAc (M00995)
  GDP-L-Fuc biosynthesis, GDP-Man => GDP-L-Fuc (M01016)
  GDP-Man biosynthesis, Fru-6P => GDP-Man (M01000)
